target_model_Cluster24_t1pks (kaist-sbml/gem): Drug metabolism - other enzymes
Organism: an organism or community that the file does not name
7 reactions and 7 genes.

- H2O + 5'-Deoxy-5-fluorocytidine + H+ ⇌ 5'-Deoxy-5-fluorouridine + Ammonium in the cytoplasm. 5'-deoxy-5-fluorocytidine aminohydrolase, encoded by XNR_RS21820 or XNR_RS25265.
- ATP + 6-Thioxanthine 5'-monophosphate + H2O + L-Glutamine ⇌ Diphosphate + AMP + 2 H+ + 6-Thioguanosine monophosphate + L-Glutamate in the cytoplasm. 6-thioxanthine 5'-monophosphate:L-glutamine amido-ligase (AMP-forming), encoded by XNR_RS13025.
- H+ + 6-Methylthioguanosine monophosphate + S-Adenosyl-L-homocysteine ⇌ 6-Thioguanosine monophosphate + S-Adenosyl-L-methionine in the cytoplasm. S-adenosyl-L-methionine:6-thioguanosine monophosphate S-methyltransferase, encoded by XNR_RS20250 or XNR_RS03555.
- H+ + S-Adenosyl-L-homocysteine + 6-methylthiopurine ⇌ purine-6-thiol + S-Adenosyl-L-methionine in the cytoplasm. S-adenosyl-L-methionine:6-mercaptopurin S-methyltransferase, encoded by XNR_RS20250 or XNR_RS03555.
- H+ + 6-Methylthiopurine 5'-monophosphate ribonucleotide + S-Adenosyl-L-homocysteine ⇌ S-Adenosyl-L-methionine + 6-Thioinosine-5'-monophosphate in the cytoplasm. S-adenosyl-L-methionine:6-thioinosine 5'-monophosphate S-methyltransferase, encoded by XNR_RS20250 or XNR_RS03555.
- N'-acetylisoniazid + CoA ⇌ isoniazide + Acetyl-CoA in the cytoplasm. acetyl-CoA: isoniazid N-acetyltransferase, encoded by XNR_RS21645 or XNR_RS08255.
- CoA + N,N'-Diacetylhydrazine ⇌ acetohydrazide + Acetyl-CoA in the cytoplasm. acetyl-CoA:acetylhydrazine N-acetyltransferase, encoded by XNR_RS21645 or XNR_RS08255.